Pathway: Pantothenate and CoA biosynthesis - Bacillus sp. Man122
KEGG pathway bacm00770
Organism: Bacillus sp. Man122 (Prokaryotes > Bacteria > Bacilli > Bacillus)
The steps and any description are KEGG's general ones. This genome's genes are matched to them by orthology.
Only part of this genome's gene assignments is listed here.
Class: Metabolism > Metabolism of cofactors and vitamins

Reactions:
  Pantetheine 4'-phosphate <=> Dephospho-CoA. ATP + Pantetheine 4'-phosphate <=> Diphosphate + Dephospho-CoA (R03035, EC 2.7.7.3). Catalysed by pantetheine-phosphate adenylyltransferase: coaD (MAK48_08150).
  L-Aspartate => beta-Alanine. L-Aspartate <=> beta-Alanine + CO2 (R00489, EC 4.1.1.11). Catalysed by aspartate 1-decarboxylase: panD (MAK48_11370).
  (R)-Pantoate + beta-Alanine => Pantothenate. ATP + (R)-Pantoate + beta-Alanine <=> AMP + Diphosphate + Pantothenate (R02473, EC 6.3.2.1). Catalysed by pantoate--beta-alanine ligase: panC (MAK48_11375).
  Pantothenate => D-4'-Phosphopantothenate. ATP + Pantothenate <=> ADP + D-4'-Phosphopantothenate (R03018, EC 2.7.1.33). Catalysed by type I pantothenate kinase: coaA (MAK48_12060).
  Pyruvate => (S)-2-Acetolactate. (S)-2-Acetolactate + CO2 <=> 2 Pyruvate (R00226, EC 2.2.1.6). Catalysed by acetolactate synthase I/II/III large subunit: ilvB (MAK48_14500); acetolactate synthase I/III small subunit: ilvN (MAK48_14495).
  Pantetheine => Pantetheine 4'-phosphate. ATP + Pantetheine <=> ADP + Pantetheine 4'-phosphate (R02971, EC 2.7.1.33). Catalysed by type I pantothenate kinase: coaA.
  N-((R)-Pantothenoyl)-L-cysteine => (R)-4'-Phosphopantothenoyl-L-cysteine. ATP + N-((R)-Pantothenoyl)-L-cysteine <=> ADP + (R)-4'-Phosphopantothenoyl-L-cysteine (R04391, EC 2.7.1.33). Catalysed by type I pantothenate kinase: coaA.
